One subsystem of P_distasonis (behzadk/ParaGEM), a genome-scale metabolic model of an organism or community that the file does not name: 25 reactions and 14 genes.
The model file names no subsystems; reactions are grouped by the subsystem or pathway that their identifiers have in BiGG, VMH, KEGG or MetaCyc, so a group may be only a fragment of its pathway.

- L-alanine-L-glutamate + H2O → L-Alanine + L-Glutamate in the cytosol. L-alanyl-gamma-L-glutamate peptidase (EC 3.4.13.18), encoded by ABR44301_1.
- H2O + Two disacharide linked murein units, pentapeptide crosslinked tetrapeptide (A2pm->D-ala) (middle of chain) → Two linked disacharide pentapeptide and tetrapeptide murein units (uncrosslinked, middle of chain) in the periplasm. Murein D,D-endopeptidase (murein5px4p) (periplasm), encoded by ABR45062_1.
- H2O + Three disacharide linked murein units (tetrapeptide crosslinked tetrapeptide (A2pm->D-ala) & tetrapeptide corsslinked tetrapeptide (A2pm->D-ala)) (middle of chain) → Three disacharide linked murein units (tetrapeptide crosslinked tetrapeptide (A2pm->D-ala), one uncrosslinked tetrapaptide) (middle of chain) in the periplasm. Murein D,D-endopeptidase (murein4px4px4p) (periplasm), encoded by ABR45062_1.
- Three disacharide linked murein units (tetrapeptide crosslinked tetrapeptide (A2pm->D-ala), one uncrosslinked tetrapaptide) (middle of chain) → N-Acetyl-D-glucosamine(anhydrous)N-Acetylmuramyl-tetrapeptide + Two disacharide linked murein units, tetrapeptide corsslinked tetrapeptide (A2pm->D-ala) (middle of chain) in the periplasm. Murein lytic transglycosylase (murein4px4p4p) (periplasm), encoded by ABR42795_1 or ABR44275_1.
- N-Acetyl-D-glucosamine(anhydrous)N-Acetylmuramyl-tetrapeptide [periplasm] + H+ [periplasm] → N-Acetyl-D-glucosamine(anhydrous)N-Acetylmuramyl-tetrapeptide [cytosol] + H+ [cytosol]. GlcNAc-anhMurNAc tetrapeptide transport in via proton symport (periplasm), encoded by ABR42409_1 or ABR43735_1.
- N-Acetyl-D-glucosamine(anhydrous)N-Acetylmuramyl-tetrapeptide + H2O → L-alanine-D-glutamate-meso-2,6-diaminoheptanedioate-D-alanine + N-Acetyl-D-glucosamine(anhydrous)N-Acetylmuramic acid in the cytosol. N-Acetyl-D-glucosamine(anhydrous)N-Acetylmuramyl-tetrapeptide amidase, encoded by ABR45644_1.
- L-alanine-D-glutamate-meso-2,6-diaminoheptanedioate-D-alanine + H2O → L-alanine-D-glutamate-meso-2,6-diaminoheptanedioate + D-Alanine in the cytosol. Tetrapeptide L,D-carboxypeptidase, no gene assigned.
- L-alanine-D-glutamate-meso-2,6-diaminoheptanedioate + ATP + UDP-N-acetylmuramate → ADP + H+ + Phosphate + UDP-N-acetylmuramoyl-L-alanyl-D-gamma-glutamyl-meso-2,6-diaminopimelate in the cytosol. UDP-N-acetylmuramate:L-alanyl-gamma-D-glutamyl-meso-diaminopimelate ligase, no gene assigned.
- N-Acetyl-D-glucosamine(anhydrous)N-Acetylmuramic acid + H2O → N-Acetyl-D-glucosamine + 1,6-anhydrous-N-Acetylmuramate in the cytosol. N-Acetyl-D-glucosamine(anhydrous)N-Acetylmuramyl beta -1,4-N-acetylglucosaminidase, encoded by ABR44063_1.
- N-Acetyl-D-glucosamine + ATP → N-Acetyl-D-glucosamine 6-phosphate + ADP + H+ in the cytosol. N-acetylglucosamine kinase (EC 2.7.1.59), no gene assigned.
- 1,6-anhydrous-N-Acetylmuramate + ATP + H2O → N-acetylmuramate 6-phosphate + ADP + H+ in the cytosol. 1,6-anhydrous-N-Acetylmuramate kinase, no gene assigned.
- N-Acetyl-D-glucosamine(anhydrous)N-Acetylmuramyl-tetrapeptide + H2O → N-Acetyl-D-glucosamine + 1,6-anhydrous-N-Acetylmuramyl-tetrapeptide in the cytosol. N-Acetyl-D-glucosamine(anhydrous)N-Acetylmuramyl-tetrapeptide beta -1,4-N-acetylglucosaminidase, encoded by ABR44063_1.
- 1,6-anhydrous-N-Acetylmuramyl-tetrapeptide + H2O → L-alanine-D-glutamate-meso-2,6-diaminoheptanedioate-D-alanine + 1,6-anhydrous-N-Acetylmuramate in the cytosol. Anhydrous-N-Acetylmuramyl-tetrapeptide amidase, encoded by ABR45644_1.
- H2O + Two disacharide linked murein units, tetrapeptide corsslinked tetrapeptide (A2pm->D-ala) (middle of chain) → Two linked disacharide tetrapeptide murein units (uncrosslinked, middle of chain) in the periplasm. Murein D,D-endopeptidase (murein4px4p) (periplasm), encoded by ABR45062_1.
- Two linked disacharide tetrapeptide murein units (uncrosslinked, middle of chain) → 2 N-Acetyl-D-glucosamine(anhydrous)N-Acetylmuramyl-tetrapeptide in the periplasm. Murein lytic transglycosylase (murein4p4p) (periplasm), encoded by ABR42795_1 or ABR44275_1.
- H2O + Two disacharide linked murein units, pentapeptide corsslinked tripeptide (A2pm->A2pm) (middle of chain) → Two linked disacharide pentapeptide and tripeptide murein units (uncrosslinked, middle of chain) in the periplasm. Murein L,D-endopeptidase (murein5px3p) (periplasm), encoded by ABR41867_1 or ABR42149_1 or ABR42256_1 or ABR42731_1 or ABR44263_1 or ABR45622_1.
- Two linked disacharide tetrapeptide and tripeptide murein units (uncrosslinked, middle of chain) → N-Acetyl-D-glucosamine(anhydrous)N-Acetylmuramyl-tripeptide + N-Acetyl-D-glucosamine(anhydrous)N-Acetylmuramyl-tetrapeptide in the periplasm. Murein lytic transglycosylase (murein4p3p) (periplasm), encoded by ABR42795_1 or ABR44275_1.
- N-Acetyl-D-glucosamine(anhydrous)N-Acetylmuramyl-tripeptide + H2O → L-alanine-D-glutamate-meso-2,6-diaminoheptanedioate + N-Acetyl-D-glucosamine(anhydrous)N-Acetylmuramic acid in the periplasm. N-Acetyl-D-glucosamine(anhydrous)N-Acetylmuramyl-tripeptide amidase (periplasm), encoded by ABR45644_1.
- ATP [cytosol] + H2O [cytosol] + L-alanine-D-glutamate-meso-2,6-diaminoheptanedioate [periplasm] → L-alanine-D-glutamate-meso-2,6-diaminoheptanedioate [cytosol] + ADP [cytosol] + H+ [cytosol] + Phosphate [cytosol]. Tripeptide (LalaDgluMdap) transport via ABC system (periplasm), no gene assigned.
- N-Acetyl-D-glucosamine(anhydrous)N-Acetylmuramic acid [periplasm] + H+ [periplasm] → N-Acetyl-D-glucosamine(anhydrous)N-Acetylmuramic acid [cytosol] + H+ [cytosol]. GlcNAc-anhMurNAc transport in via proton symport (periplasm), encoded by ABR42409_1 or ABR43735_1.
- N-Acetyl-D-glucosamine(anhydrous)N-Acetylmuramyl-tripeptide [periplasm] + H+ [periplasm] → N-Acetyl-D-glucosamine(anhydrous)N-Acetylmuramyl-tripeptide [cytosol] + H+ [cytosol]. GlcNAc-anhMurNAc tripeptide transport in via proton symport (periplasm), encoded by ABR42409_1 or ABR43735_1.
- N-Acetyl-D-glucosamine(anhydrous)N-Acetylmuramyl-tripeptide + H2O → L-alanine-D-glutamate-meso-2,6-diaminoheptanedioate + N-Acetyl-D-glucosamine(anhydrous)N-Acetylmuramic acid in the cytosol. N-Acetyl-D-glucosamine(anhydrous)N-Acetylmuramyl-tripeptide amidase, encoded by ABR45644_1.
- N-Acetyl-D-glucosamine(anhydrous)N-Acetylmuramyl-tripeptide + H2O → N-Acetyl-D-glucosamine + 1,6-anhydrous-N-Acetylmuramyl-tripeptide in the cytosol. N-Acetyl-D-glucosamine(anhydrous)N-Acetylmuramyl-tripeptide beta -1,4-N-acetylglucosaminidase, encoded by ABR44063_1.
- 1,6-anhydrous-N-Acetylmuramyl-tripeptide + H2O → L-alanine-D-glutamate-meso-2,6-diaminoheptanedioate + 1,6-anhydrous-N-Acetylmuramate in the cytosol. Anhydrous-N-Acetylmuramyl-tripeptide amidase, encoded by ABR45644_1.
- Two linked disacharide tripeptide murein units (uncrosslinked, middle of chain) → 2 N-Acetyl-D-glucosamine(anhydrous)N-Acetylmuramyl-tripeptide in the periplasm. Murein lytic transglycosylase (murein3p3p) (periplasm), encoded by ABR42795_1 or ABR44275_1.

Subsystem: Murein Recycling